One subsystem of lane122s000600_bin.5.s (franciscozorrilla/soil_auxo), a genome-scale metabolic model of an organism or community that the file does not name: 9 reactions and 4 genes.
The model file names no subsystems; reactions are grouped by the subsystem or pathway that their identifiers have in BiGG, VMH, KEGG or MetaCyc, so a group may be only a fragment of its pathway.

reaction | equation | compartment | EC | gene rule | PMID
Murein D,D-carboxypeptidase (murein5p3p) (periplasm) | H2O + Two linked disacharide pentapeptide and tripeptide murein units (uncrosslinked, middle of chain) → D-Alanine + Two linked disacharide tetrapeptide and tripeptide murein units (uncrosslinked, middle of chain) | periplasm | 3.4.16.4 | - | -
Murein polymerizing transglycosylase | 2 Undecaprenyl-diphospho-N-acetylmuramoyl-(N-acetylglucosamine)-L-ala-D-glu-meso-2,6-diaminopimeloyl-D-ala-D-ala [cytosol] → 2 H+ [cytosol] + Two linked disacharide pentapeptide murein units (uncrosslinked, middle of chain) [periplasm] + 2 Undecaprenyl diphosphate [cytosol] | several | - | NODE_147_length_2868_cov_1_234683_1 or NODE_243_length_2499_cov_1_085054_5 or NODE_614_length_1848_cov_1_233202_2 or NODE_961_length_1498_cov_1_449683_1 | -
Murein crosslinking transpeptidase 1A:(A2pm->D-ala) (periplasm) | Two linked disacharide pentapeptide murein units (uncrosslinked, middle of chain) → D-Alanine + Two disacharide linked murein units, pentapeptide crosslinked tetrapeptide (A2pm->D-ala) (middle of chain) | periplasm | - | NODE_243_length_2499_cov_1_085054_5 | -
Murein D,D-carboxypeptidase (murein5px4p) (periplasm) | H2O + Two disacharide linked murein units, pentapeptide crosslinked tetrapeptide (A2pm->D-ala) (middle of chain) → D-Alanine + Two disacharide linked murein units, tetrapeptide corsslinked tetrapeptide (A2pm->D-ala) (middle of chain) | periplasm | 3.4.16.4 | - | -
Murein crosslinking transpeptidase 1B:(A2pm->A2pm) (periplasm) | Two linked disacharide pentapeptide murein units (uncrosslinked, middle of chain) → D-Alanyl-D-alanine + Two disacharide linked murein units, pentapeptide corsslinked tripeptide (A2pm->A2pm) (middle of chain) | periplasm | - | NODE_243_length_2499_cov_1_085054_5 | -
Murein L,D-carboxypeptidase (murein5px3p) (periplasm) | H2O + Two disacharide linked murein units, pentapeptide corsslinked tripeptide (A2pm->A2pm) (middle of chain) → D-Alanyl-D-alanine + Two disacharide linked murein units, tripeptide crosslinked tripeptide (A2pm->A2pm) (middle of chain) | periplasm | 3.4.17.13 | - | -
Murein polymerizing transglycosylase 2 (three linked units) | Two linked disacharide pentapeptide murein units (uncrosslinked, middle of chain) [periplasm] + Undecaprenyl-diphospho-N-acetylmuramoyl-(N-acetylglucosamine)-L-ala-D-glu-meso-2,6-diaminopimeloyl-D-ala-D-ala [cytosol] → H+ [cytosol] + Three linked disacharide pentapeptide murein units (uncrosslinked, middle of chain) [periplasm] + Undecaprenyl diphosphate [cytosol] | several | - | NODE_243_length_2499_cov_1_085054_5 or NODE_961_length_1498_cov_1_449683_1 | -
Murein crosslinking transpeptidase 1A:(A2pm->D-ala) (periplasm) | Three linked disacharide pentapeptide murein units (uncrosslinked, middle of chain) → 2 D-Alanine + Three disacharide linked murein units (pentapeptide crosslinked tetrapeptide (A2pm->D-ala) tetrapeptide corsslinked tetrapeptide (A2pm->D-ala)) (middle of chain) | periplasm | - | NODE_243_length_2499_cov_1_085054_5 | -
Murein D,D-carboxypeptidase (murein5px4px4p) (periplasm) | H2O + Three disacharide linked murein units (pentapeptide crosslinked tetrapeptide (A2pm->D-ala) tetrapeptide corsslinked tetrapeptide (A2pm->D-ala)) (middle of chain) → D-Alanine + Three disacharide linked murein units (tetrapeptide crosslinked tetrapeptide (A2pm->D-ala) & tetrapeptide corsslinked tetrapeptide (A2pm->D-ala)) (middle of chain) | periplasm | 3.4.16.4 | - | -

Genes: NODE_243_length_2499_cov_1_085054_5, NODE_147_length_2868_cov_1_234683_1, NODE_614_length_1848_cov_1_233202_2, NODE_961_length_1498_cov_1_449683_1

Subsystem: Murein Biosynthesis